One subsystem of Lactobacillus rhamnosus strain Lrh38 (Tjmoutinho/Lactobacillus), a genome-scale metabolic model of Lacticaseibacillus rhamnosus: 6 reactions and 7 genes.
The model file names no subsystems; reactions are grouped by the subsystem or pathway that their identifiers have in BiGG, VMH, KEGG or MetaCyc, so a group may be only a fragment of its pathway.

1. 1D-myo-Inositol 1-phosphate phosphohydrolase, EC 3.1.3.25
   H2O + Inositol 1-phosphate -> Phosphate + L-Inositol  (cytosol)
   Genes: 47715_._279_._peg_._2592

2. ATP:1D-myo-inositol-1,3,4,6-tetrakisphosphate 5-phosphotransferase, EC 2.7.1.140
   ATP + Inositol 1,3,4,6-tetrakisphosphate <-> ADP + Inositol 1,3,4,5,6-pentakisphosphate  (cytosol)
   Genes: 47715_._279_._peg_._1005 or 47715_._279_._peg_._1795 or 47715_._279_._peg_._2036

3. 1D-myo-Inositol 4-phosphate phosphohydrolase, EC 3.1.3.25
   H2O + Inositol 4-phosphate -> Phosphate + L-Inositol  (cytosol)
   Genes: 47715_._279_._peg_._2592

4. 2,4,6/3,5-Pentahydroxycyclohexanone hydro-lyase, EC 4.2.1.44
   2-Inosose -> H2O + DKDI  (cytosol)
   Genes: 47715_._279_._peg_._2234

5. 3D-(3,5/4)-Trihydroxycyclohexane-1,2-dione acylhydrolase (decyclizing), EC 3.7.1.-, 3.7.1.22
   H2O + DKDI -> H+ + 5-Deoxy glucuronic acid  (cytosol)
   Genes: 47715_._279_._peg_._2237

6. 5-Deoxy-glucuranate isomerase, EC 5.3.1.-
   5-Deoxy glucuronic acid <-> DKH  (cytosol)
   Genes: 47715_._279_._peg_._2239

Subsystem: Inositol phosphate metabolism